Nitrogen metabolism in Salmonella paratyphi C (strain RKS4594)
Subsystem of Path2Models BMID000000141924, a genome-scale metabolic model of Salmonella paratyphi C (strain RKS4594). It holds 21 reactions and 36 genes.
The model assigns no subsystems; reactions are grouped by the KEGG pathway of their KEGG reaction, so a group may be only a fragment of its pathway. Arrows are two-way because the pipeline did not curate directions.

- H(+) + L-glutamine zwitterion + ADP + phosphate <-> NH4(+) + ATP + L-glutamate in the intracellular. L-Glutamate:ammonia ligase (ADP-forming) (EC 6.3.1.2), encoded by SPC_4110 or MetaCyc_GH9O_4960_MONOMER.
- H(+) + 2-oxoglutarate + L-glutamine zwitterion + NADPH <-> NADP(+) + 2 L-glutamate in the intracellular. L-Glutamate:NADP+ oxidoreductase (transaminating) (EC 1.4.1.13), encoded by SPC_3400 or SPC_3401 or SPC_0999 or SPC_1935 or SPC_2433 or SPC_0689 or MetaCyc_GH9O_4143_MONOMER or MetaCyc_GH9O_4144_MONOMER.
- H(+) + NADH(2-) + 2-oxoglutarate + L-glutamine zwitterion <-> NAD(+) + 2 L-glutamate in the intracellular. L-glutamate:NAD+ oxidoreductase (transaminating) (EC 1.4.1.14), encoded by SPC_3400 or SPC_3401 or SPC_0999 or SPC_1935 or SPC_2433 or SPC_0689 or MetaCyc_GH9O_4143_MONOMER or MetaCyc_GH9O_4144_MONOMER.
- H2O + NAD(+) + L-glutamate <-> H(+) + NADH(2-) + NH4(+) + 2-oxoglutarate in the intracellular. L-glutamate:NAD+ oxidoreductase (deaminating) (EC 1.4.1.2, 1.4.1.3, 1.4.1.4), encoded by SPC_1935 or SPC_2433 or SPC_0999 or SPC_3400 or SPC_3401 or MetaCyc_GH9O_2041_MONOMER.
- H2O + NADP(+) + L-glutamate <-> H(+) + NH4(+) + 2-oxoglutarate + NADPH in the intracellular. L-Glutamate:NADP+ oxidoreductase (deaminating) (EC 1.4.1.13, 1.4.1.2, 1.4.1.3, 1.4.1.4), encoded by SPC_1935 or SPC_2433 or SPC_0999 or SPC_3400 or SPC_3401 or MetaCyc_GH9O_2041_MONOMER or MetaCyc_GH9O_4143_MONOMER or MetaCyc_GH9O_4144_MONOMER.
- 2 H(+) + 2 reduced ferredoxin + 2-oxoglutarate + L-glutamine zwitterion <-> 2 oxidized ferredoxin + 2 L-glutamate in the intracellular. L-glutamate:ferredoxin oxidoreductase (transaminating) (EC 1.4.7.1), encoded by MetaCyc_GH9O_4143_MONOMER or MetaCyc_GH9O_4144_MONOMER.
- nitrite + 2 oxidized ferredoxin + H2O <-> 2 reduced ferredoxin + nitrate in the intracellular. nitrite:ferredoxin oxidoreductase (EC 1.7.7.2), encoded by SPC_1452 or SPC_1455 or SPC_1967 or SPC_1968 or SPC_1969 or SPC_1970 or SPC_2158 or SPC_2159 or SPC_2160 or SPC_2161 or MetaCyc_GH9O_731_MONOMER.
- 8 H(+) + 8 reduced ferredoxin + 16 H2O + 16 ATP + dinitrogen <-> 2 NH4(+) + 8 oxidized ferredoxin + 16 ADP + 16 phosphate + H2 in the intracellular. reduced ferredoxin:dinitrogen oxidoreductase (ATP-hydrolysing) (EC 1.18.6.1), encoded by SPC_0703.
- 7 H(+) + nitrite + 6 reduced ferredoxin <-> NH4(+) + 6 oxidized ferredoxin + 2 H2O in the intracellular. Ammonia:ferredoxin oxidoreductase (EC 1.7.7.1), encoded by SPC_3544 or SPC_3545 or SPC_4340.
- 6 H(+) + nitrite + 6 ferrocytochrome c <-> NH4(+) + 2 H2O + 6 ferricytochrome c in the intracellular. ammonia:ferricytochrome-c oxidoreductase (EC 1.7.2.2), encoded by SPC_4340 or SPC_3544 or SPC_3545.
- 5 H(+) + 3 NADH(2-) + nitrite <-> NH4(+) + 2 H2O + 3 NAD(+) in the intracellular. NIRBD-RXN.c (EC 1.6.6.-, 1.7.1.4), encoded by SPC_3544 or SPC_3545 or SPC_4340.
- H(+) + NADH(2-) + nitrate <-> nitrite + H2O + NAD(+) in the intracellular. nitrite:NAD+ oxidoreductase (EC 1.17.3.2, 1.7.1.1, 1.7.1.2), encoded by SPC_1452 or SPC_1455 or SPC_1967 or SPC_1968 or SPC_1969 or SPC_1970 or SPC_2158 or SPC_2159 or SPC_2160 or SPC_2161 or MetaCyc_GH9O_731_MONOMER.
- 2 H(+) + NADH(2-) + hydroxylamine <-> NH4(+) + H2O + NAD(+) in the intracellular. ammonia:NAD+ oxidoreductase (EC 1.7.1.10, 1.7.99.1), encoded by MetaCyc_GH9O_2584_MONOMER.
- 5 H(+) + nitrite + 3 NADPH <-> NH4(+) + 2 H2O + 3 NADP(+) in the intracellular. Nitrite reductase (NAD(P)H) (EC 1.7.1.4), encoded by SPC_3544 or SPC_3545 or SPC_4340 or MetaCyc_GH9O_4314_MONOMER.
- H(+) + nitrate + NADPH <-> nitrite + H2O + NADP(+) in the intracellular. nitrite:NADP+ oxidoreductase (EC 1.7.1.1, 1.7.1.2, 1.7.1.3), encoded by SPC_1452 or SPC_1455 or SPC_1967 or SPC_1968 or SPC_1969 or SPC_1970 or SPC_2158 or SPC_2159 or SPC_2160 or SPC_2161 or MetaCyc_GH9O_731_MONOMER.
- H2O + NADP(+) + dinitrogen oxide <-> H(+) + 2 nitric oxide + NADPH in the intracellular. nitrous-oxide:NADP+ oxidoreductase (EC 1.7.1.14, 1.7.2.5), encoded by MetaCyc_GH9O_3524_MONOMER.
- nitrite + H2O + an oxidized electron acceptor <-> nitrate + AH2 in the intracellular. nitrite:acceptor oxidoreductase (EC 1.7.99.4), encoded by SPC_1452 or SPC_1455 or SPC_1967 or SPC_1968 or SPC_1969 or SPC_1970 or SPC_2158 or SPC_2159 or SPC_2160 or SPC_2161 or MetaCyc_GH9O_731_MONOMER.
- H2O + ATP + 6 a reduced flavodoxin + dinitrogen <-> 2 NH4(+) + 6 an oxidized flavodoxin + ADP + phosphate in the intracellular. Reduced flavodoxin:dinitrogen oxidoreductase (ATP-hydrolysing) (EC 1.19.6.1), encoded by SPC_0703.
- 3 H(+) + carbamoyl phosphate(2-) + 2 ADP + phosphate <-> CO(2) + NH4(+) + H2O + 2 ATP in the intracellular. Carbon-dioxide:ammonia ligase (ADP-forming,carbamate-phosphorylating) (EC 6.3.4.16), encoded by SPC_0546 or SPC_4598 or MetaCyc_GH9O_81_MONOMER or MetaCyc_GH9O_82_MONOMER.
- H(+) + bicarbonate <-> CO(2) + H2O in the intracellular. carbonate hydro-lyase (carbon-dioxide-forming) (EC 1.6.5.4, 4.2.1.1), encoded by SPC_0184 or SPC_p061 or MetaCyc_GH9O_209_MONOMER.
- ATP + carbamate <-> carbamoyl phosphate(2-) + ADP in the intracellular. ATP:carbamate phosphotransferase (EC 2.7.2.2, 6.3.4.16), encoded by SPC_0546 or SPC_4598.

Genes: SPC_3400, SPC_3401, SPC_0999, SPC_1935, SPC_2433, SPC_0689, MetaCyc_GH9O_4143_MONOMER, MetaCyc_GH9O_4144_MONOMER, MetaCyc_GH9O_2041_MONOMER, SPC_4110, MetaCyc_GH9O_4960_MONOMER, SPC_1452, SPC_1455, SPC_1967, SPC_1968, SPC_1969, SPC_1970, SPC_2158, SPC_2159, SPC_2160, SPC_2161, MetaCyc_GH9O_731_MONOMER, SPC_4340, SPC_3544, SPC_3545, MetaCyc_GH9O_4314_MONOMER, SPC_0184, SPC_p061, MetaCyc_GH9O_209_MONOMER, SPC_0546, SPC_4598, SPC_0703, MetaCyc_GH9O_81_MONOMER, MetaCyc_GH9O_82_MONOMER, MetaCyc_GH9O_3524_MONOMER, MetaCyc_GH9O_2584_MONOMER